Biosynthesis of amino acids - Providencia xihuensis
KEGG pathway pxh01230
Organism: Providencia xihuensis (Prokaryotes > Bacteria > Enterobacteria > Providencia)
Genes are placed on KEGG's reference pathway by orthology. The organism may not use every step.
Only part of this genome's gene assignments is listed here.
Class: Pathway map

[Lysine biosynthesis, succinyl-DAP pathway, aspartate => lysine (module M00016, complete in this genome)]
(1) L-Aspartate => 4-Phospho-L-aspartate. ATP + L-Aspartate <=> ADP + 4-Phospho-L-aspartate (R00480, EC 2.7.2.4). Catalysed by aspartate kinase: lysC (ACE2AL_02055); bifunctional aspartokinase / homoserine dehydrogenase 1: thrA (ACE2AL_03100).
(2) 4-Phospho-L-aspartate => L-Aspartate 4-semialdehyde. L-Aspartate 4-semialdehyde + Orthophosphate + NADP+ <=> 4-Phospho-L-aspartate + NADPH + H+ (R02291, EC 1.2.1.11). Catalysed by aspartate-semialdehyde dehydrogenase: asd (ACE2AL_00040).
(3) L-Aspartate 4-semialdehyde => (2S,4S)-4-Hydroxy-2,3,4,5-tetrahydrodipicolinate. L-Aspartate 4-semialdehyde + Pyruvate <=> (2S,4S)-4-Hydroxy-2,3,4,5-tetrahydrodipicolinate + H2O (R10147, EC 4.3.3.7). Catalysed by 4-hydroxy-tetrahydrodipicolinate synthase: dapA (ACE2AL_09445), dapA (ACE2AL_11500).
(4) (2S,4S)-4-Hydroxy-2,3,4,5-tetrahydrodipicolinate => 2,3,4,5-Tetrahydrodipicolinate. 2,3,4,5-Tetrahydrodipicolinate + NAD+ + H2O <=> (2S,4S)-4-Hydroxy-2,3,4,5-tetrahydrodipicolinate + NADH + H+ (R04198, EC 1.17.1.8). Catalysed by 4-hydroxy-tetrahydrodipicolinate reductase: dapB (ACE2AL_03245). Alternatively: 2,3,4,5-Tetrahydrodipicolinate + NADP+ + H2O <=> (2S,4S)-4-Hydroxy-2,3,4,5-tetrahydrodipicolinate + NADPH + H+ (R04199, EC 1.17.1.8). Catalysed by 4-hydroxy-tetrahydrodipicolinate reductase: dapB.
(5) 2,3,4,5-Tetrahydrodipicolinate => N-Succinyl-2-L-amino-6-oxoheptanedioate. Succinyl-CoA + 2,3,4,5-Tetrahydrodipicolinate + H2O <=> CoA + N-Succinyl-2-L-amino-6-oxoheptanedioate (R04365, EC 2.3.1.117). Catalysed by 2,3,4,5-tetrahydropyridine-2,6-dicarboxylate N-succinyltransferase: dapD (ACE2AL_15740).
(6) N-Succinyl-2-L-amino-6-oxoheptanedioate => N-Succinyl-LL-2,6-diaminoheptanedioate. Reaction R04475.
(7) N-Succinyl-LL-2,6-diaminoheptanedioate => LL-2,6-Diaminoheptanedioate. N-Succinyl-LL-2,6-diaminoheptanedioate + H2O <=> Succinate + LL-2,6-Diaminoheptanedioate (R02734, EC 3.5.1.18). Catalysed by succinyl-diaminopimelate desuccinylase: dapE (ACE2AL_09515).
(8) LL-2,6-Diaminoheptanedioate <=> meso-2,6-Diaminoheptanedioate (R02735, EC 5.1.1.7). Catalysed by diaminopimelate epimerase: dapF (ACE2AL_19120).
(9) meso-2,6-Diaminoheptanedioate => L-Lysine. meso-2,6-Diaminoheptanedioate <=> L-Lysine + CO2 (R00451, EC 4.1.1.20). Catalysed by diaminopimelate decarboxylase: lysA (ACE2AL_04325).

[Valine/isoleucine biosynthesis, pyruvate => valine / 2-oxobutanoate => isoleucine (module M00019, complete in this genome)]
(1) Pyruvate => (S)-2-Acetolactate. (S)-2-Acetolactate + CO2 <=> 2 Pyruvate (R00226, EC 2.2.1.6). Catalysed by acetolactate synthase I/III small subunit: ilvN (ACE2AL_02570), ilvN (ACE2AL_06450); acetolactate synthase II small subunit: ilvM (ACE2AL_19305).
(2) (S)-2-Acetolactate <=> 3-Hydroxy-3-methyl-2-oxobutanoic acid (R05071, EC 1.1.1.86). Catalysed by ketol-acid reductoisomerase: ilvC (ACE2AL_19280).
(3) 3-Hydroxy-3-methyl-2-oxobutanoic acid => (R)-2,3-Dihydroxy-3-methylbutanoate. (R)-2,3-Dihydroxy-3-methylbutanoate + NADP+ <=> 3-Hydroxy-3-methyl-2-oxobutanoic acid + NADPH + H+ (R04440, EC 1.1.1.86). Catalysed by ketol-acid reductoisomerase: ilvC.
* Alternative to steps 2-3: (S)-2-Acetolactate => (R)-2,3-Dihydroxy-3-methylbutanoate. (R)-2,3-Dihydroxy-3-methylbutanoate + NADP+ <=> (S)-2-Acetolactate + NADPH + H+ (R04439, EC 1.1.1.86). Catalysed by ketol-acid reductoisomerase: ilvC.
(4) (R)-2,3-Dihydroxy-3-methylbutanoate => 3-Methyl-2-oxobutanoic acid. (R)-2,3-Dihydroxy-3-methylbutanoate <=> 3-Methyl-2-oxobutanoic acid + H2O (R04441, EC 4.2.1.9). Catalysed by dihydroxy-acid dehydratase: ilvD (ACE2AL_19295).
(5) 3-Methyl-2-oxobutanoic acid <=> L-Valine. Reaction R01214.
(6) New starting compound: 2-Oxobutanoate => (S)-2-Aceto-2-hydroxybutanoate. Pyruvate + 2-Oxobutanoate <=> (S)-2-Aceto-2-hydroxybutanoate + CO2 (R08648, EC 2.2.1.6). Catalysed by acetolactate synthase I/III small subunit: ilvN; acetolactate synthase II small subunit: ilvM.
(7) (S)-2-Aceto-2-hydroxybutanoate <=> (R)-3-Hydroxy-3-methyl-2-oxopentanoate (R05069, EC 1.1.1.86). Catalysed by ketol-acid reductoisomerase: ilvC.
(8) (R)-3-Hydroxy-3-methyl-2-oxopentanoate => (R)-2,3-Dihydroxy-3-methylpentanoate. (R)-2,3-Dihydroxy-3-methylpentanoate + NADP+ <=> (R)-3-Hydroxy-3-methyl-2-oxopentanoate + NADPH + H+ (R05068, EC 1.1.1.86). Catalysed by ketol-acid reductoisomerase: ilvC.
(9) (R)-2,3-Dihydroxy-3-methylpentanoate => (S)-3-Methyl-2-oxopentanoic acid. (R)-2,3-Dihydroxy-3-methylpentanoate <=> (S)-3-Methyl-2-oxopentanoic acid + H2O (R05070, EC 4.2.1.9). Catalysed by dihydroxy-acid dehydratase: ilvD.
(10) (S)-3-Methyl-2-oxopentanoic acid <=> L-Isoleucine. Reaction R02199.

[Histidine biosynthesis, PRPP => histidine (module M00026, complete in this genome)]
(1) 5-Phospho-alpha-D-ribose 1-diphosphate => 1-(5-Phospho-D-ribosyl)-ATP. 1-(5-Phospho-D-ribosyl)-ATP + Diphosphate <=> ATP + 5-Phospho-alpha-D-ribose 1-diphosphate (R01071, EC 2.4.2.17). Catalysed by ATP phosphoribosyltransferase: hisG (ACE2AL_14480).
(2) 1-(5-Phospho-D-ribosyl)-ATP => Phosphoribosyl-AMP. 1-(5-Phospho-D-ribosyl)-ATP + H2O <=> Phosphoribosyl-AMP + Diphosphate (R04035, EC 3.6.1.31). Catalysed by phosphoribosyl-AMP cyclohydrolase / phosphoribosyl-ATP pyrophosphohydrolase: hisIE (ACE2AL_14515).
(3) Phosphoribosyl-AMP => 5-(5-Phospho-D-ribosylaminoformimino)-1-(5-phosphoribosyl)-imidazole-4-carboxamide. Phosphoribosyl-AMP + H2O <=> 5-(5-Phospho-D-ribosylaminoformimino)-1-(5-phosphoribosyl)-imidazole-4-carboxamide (R04037, EC 3.5.4.19). Catalysed by phosphoribosyl-AMP cyclohydrolase / phosphoribosyl-ATP pyrophosphohydrolase: hisIE.
(4) 5-(5-Phospho-D-ribosylaminoformimino)-1-(5-phosphoribosyl)-imidazole-4-carboxamide <=> N-(5'-Phospho-D-1'-ribulosylformimino)-5-amino-1-(5''-phospho-D-ribosyl)-4-imidazolecarboxamide (R04640, EC 5.3.1.16). Catalysed by phosphoribosylformimino-5-aminoimidazole carboxamide ribotide isomerase: hisA (ACE2AL_14505).
(5) N-(5'-Phospho-D-1'-ribulosylformimino)-5-amino-1-(5''-phospho-D-ribosyl)-4-imidazolecarboxamide => D-erythro-1-(Imidazol-4-yl)glycerol 3-phosphate. N-(5'-Phospho-D-1'-ribulosylformimino)-5-amino-1-(5''-phospho-D-ribosyl)-4-imidazolecarboxamide + L-Glutamine <=> D-erythro-1-(Imidazol-4-yl)glycerol 3-phosphate + 1-(5'-Phosphoribosyl)-5-amino-4-imidazolecarboxamide + L-Glutamate (R04558, EC 4.3.2.10). Catalysed by imidazole glycerol-phosphate synthase subunit HisF: hisF (ACE2AL_14510); imidazole glycerol-phosphate synthase subunit HisH: hisH (ACE2AL_14500).
(6) D-erythro-1-(Imidazol-4-yl)glycerol 3-phosphate => 3-(Imidazol-4-yl)-2-oxopropyl phosphate. D-erythro-1-(Imidazol-4-yl)glycerol 3-phosphate <=> 3-(Imidazol-4-yl)-2-oxopropyl phosphate + H2O (R03457, EC 4.2.1.19). Catalysed by imidazoleglycerol-phosphate dehydratase / histidinol-phosphatase: hisB (ACE2AL_14495).
(7) 3-(Imidazol-4-yl)-2-oxopropyl phosphate => L-Histidinol phosphate. Reaction R03243.
(8) L-Histidinol phosphate => L-Histidinol. L-Histidinol phosphate + H2O <=> L-Histidinol + Orthophosphate (R03013, EC 3.1.3.15). Catalysed by imidazoleglycerol-phosphate dehydratase / histidinol-phosphatase: hisB; histidinol-phosphatase: ACE2AL_02490.
(9) L-Histidinol => L-Histidinal. L-Histidinol + NAD+ <=> L-Histidinal + NADH + H+ (R03012, EC 1.1.1.23). Catalysed by histidinol dehydrogenase: hisD (ACE2AL_14485).
(10) L-Histidinal => L-Histidine. L-Histidinal + H2O + NAD+ <=> L-Histidine + NADH + H+ (R01163, EC 1.1.1.23). Catalysed by histidinol dehydrogenase: hisD.

[Shikimate pathway, phosphoenolpyruvate + erythrose-4P => chorismate (module M00022, complete in this genome)]
(1) Phosphoenolpyruvate + D-Erythrose 4-phosphate => 2-Dehydro-3-deoxy-D-arabino-heptonate 7-phosphate. Reaction R01826.
(2) 2-Dehydro-3-deoxy-D-arabino-heptonate 7-phosphate => 3-Dehydroquinate. 2-Dehydro-3-deoxy-D-arabino-heptonate 7-phosphate <=> 3-Dehydroquinate + Orthophosphate (R03083, EC 4.2.3.4). Catalysed by 3-dehydroquinate synthase: aroB (ACE2AL_00380).
(3) 3-Dehydroquinate => 3-Dehydroshikimate. 3-Dehydroquinate <=> 3-Dehydroshikimate + H2O (R03084, EC 4.2.1.10). Catalysed by 3-dehydroquinate dehydratase II: aroQ (ACE2AL_17065).
(4) 3-Dehydroshikimate => Shikimate. Shikimate + NADP+ <=> 3-Dehydroshikimate + NADPH + H+ (R02413, EC 1.1.1.25). Catalysed by shikimate dehydrogenase: aroE (ACE2AL_19375).
(5) Shikimate => Shikimate 3-phosphate. ATP + Shikimate <=> ADP + Shikimate 3-phosphate (R02412, EC 2.7.1.71). Catalysed by shikimate kinase: aroK (ACE2AL_00385), aroL (ACE2AL_04455).
(6) Shikimate 3-phosphate => 5-O-(1-Carboxyvinyl)-3-phosphoshikimate. Phosphoenolpyruvate + Shikimate 3-phosphate <=> Orthophosphate + 5-O-(1-Carboxyvinyl)-3-phosphoshikimate (R03460, EC 2.5.1.19). Catalysed by 3-phosphoshikimate 1-carboxyvinyltransferase: aroA (ACE2AL_14145).
(7) 5-O-(1-Carboxyvinyl)-3-phosphoshikimate => Chorismate. 5-O-(1-Carboxyvinyl)-3-phosphoshikimate <=> Chorismate + Orthophosphate (R01714, EC 4.2.3.5). Catalysed by chorismate synthase: aroC (ACE2AL_08165).

[Glycolysis, core module involving three-carbon compounds (module M00002, complete in this genome)]
(1) Glycerone phosphate <=> D-Glyceraldehyde 3-phosphate. D-Glyceraldehyde 3-phosphate <=> Glycerone phosphate (R01015, EC 5.3.1.1). Catalysed by triosephosphate isomerase (TIM): tpiA (ACE2AL_19835).
(2) D-Glyceraldehyde 3-phosphate <=> 3-Phospho-D-glyceroyl phosphate. D-Glyceraldehyde 3-phosphate + Orthophosphate + NAD+ <=> 3-Phospho-D-glyceroyl phosphate + NADH + H+ (R01061, EC 1.2.1.12). Catalysed by glyceraldehyde 3-phosphate dehydrogenase (phosphorylating): gapA (ACE2AL_09840).
(3) 3-Phospho-D-glyceroyl phosphate <=> 3-Phospho-D-glycerate. ATP + 3-Phospho-D-glycerate <=> ADP + 3-Phospho-D-glyceroyl phosphate (R01512, EC 2.7.2.3). Catalysed by phosphoglycerate kinase: pgk (ACE2AL_03770).
(4) 3-Phospho-D-glycerate <=> 2-Phospho-D-glycerate. 2-Phospho-D-glycerate <=> 3-Phospho-D-glycerate (R01518, EC 5.4.2.11). Catalysed by 2,3-bisphosphoglycerate-dependent phosphoglycerate mutase: gpmA (ACE2AL_14970); 2,3-bisphosphoglycerate-dependent phosphoglycerate mutase: gpmB (ACE2AL_03075).
(5) 2-Phospho-D-glycerate <=> Phosphoenolpyruvate. 2-Phospho-D-glycerate <=> Phosphoenolpyruvate + H2O (R00658, EC 4.2.1.11). Catalysed by enolase 1/2/3: eno (ACE2AL_05175).
(6) Phosphoenolpyruvate => Pyruvate. ATP + Pyruvate <=> ADP + Phosphoenolpyruvate (R00200, EC 2.7.1.40). Catalysed by pyruvate kinase: pyk (ACE2AL_11290), pykF (ACE2AL_12080).

[Threonine biosynthesis, aspartate => homoserine => threonine (module M00018, complete in this genome)]
(1) L-Aspartate => 4-Phospho-L-aspartate. Reaction R00480 (lysC, thrA), as in step 1 of module M00016.
(2) 4-Phospho-L-aspartate => L-Aspartate 4-semialdehyde. Reaction R02291 (asd), as in step 2 of module M00016.
(3) L-Aspartate 4-semialdehyde => L-Homoserine. L-Homoserine + NAD+ <=> L-Aspartate 4-semialdehyde + NADH + H+ (R01773, EC 1.1.1.3). Catalysed by bifunctional aspartokinase / homoserine dehydrogenase 1: thrA. Alternatively: L-Homoserine + NADP+ <=> L-Aspartate 4-semialdehyde + NADPH + H+ (R01775, EC 1.1.1.3). Catalysed by bifunctional aspartokinase / homoserine dehydrogenase 1: thrA.
(4) L-Homoserine => O-Phospho-L-homoserine. ATP + L-Homoserine <=> ADP + O-Phospho-L-homoserine (R01771, EC 2.7.1.39). Catalysed by homoserine kinase: thrB (ACE2AL_03105).
(5) O-Phospho-L-homoserine => L-Threonine. O-Phospho-L-homoserine + H2O <=> L-Threonine + Orthophosphate (R01466, EC 4.2.3.1). Catalysed by threonine synthase: thrC (ACE2AL_03110).

[Pentose phosphate pathway, non-oxidative phase, fructose-6P => ribose-5P (module M00007, complete in this genome)]
(1) D-Fructose 6-phosphate + D-Glyceraldehyde 3-phosphate <=> D-Erythrose 4-phosphate + D-Xylulose 5-phosphate (R01067, EC 2.2.1.1). Catalysed by transketolase: tkt (ACE2AL_03760), tkt (ACE2AL_12705).
(2) D-Erythrose 4-phosphate + D-Fructose 6-phosphate <=> Sedoheptulose 7-phosphate + D-Glyceraldehyde 3-phosphate. Sedoheptulose 7-phosphate + D-Glyceraldehyde 3-phosphate <=> D-Erythrose 4-phosphate + D-Fructose 6-phosphate (R08575, EC 2.2.1.2). Catalysed by transaldolase: tal (ACE2AL_03170).
(3) Sedoheptulose 7-phosphate + D-Glyceraldehyde 3-phosphate <=> D-Ribose 5-phosphate + D-Xylulose 5-phosphate (R01641, EC 2.2.1.1). Catalysed by transketolase: tkt.
(4) D-Xylulose 5-phosphate <=> D-Ribulose 5-phosphate. D-Ribulose 5-phosphate <=> D-Xylulose 5-phosphate (R01529, EC 5.1.3.1). Catalysed by ribulose-phosphate 3-epimerase: rpe (ACE2AL_00365).
(5) D-Ribulose 5-phosphate <=> D-Ribose 5-phosphate. D-Ribose 5-phosphate <=> D-Ribulose 5-phosphate (R01056, EC 5.3.1.6). Catalysed by ribose 5-phosphate isomerase A: rpiA (ACE2AL_06720); ribose 5-phosphate isomerase B: rpiB (ACE2AL_12700).

[Tryptophan biosynthesis, chorismate => tryptophan (module M00023, complete in this genome)]
(1) Chorismate => Anthranilate. Chorismate + Ammonia <=> Anthranilate + Pyruvate + H2O (R00985, EC 4.1.3.27). Catalysed by anthranilate synthase component II: ACE2AL_10055. Alternatively: Chorismate + L-Glutamine <=> Anthranilate + Pyruvate + L-Glutamate (R00986, EC 4.1.3.27). Catalysed by anthranilate synthase component II: ACE2AL_10055.
(2) Anthranilate => N-(5-Phospho-D-ribosyl)anthranilate. N-(5-Phospho-D-ribosyl)anthranilate + Diphosphate <=> Anthranilate + 5-Phospho-alpha-D-ribose 1-diphosphate (R01073, EC 2.4.2.18). Catalysed by anthranilate phosphoribosyltransferase: trpD (ACE2AL_10050).
(3) N-(5-Phospho-D-ribosyl)anthranilate => 1-(2-Carboxyphenylamino)-1-deoxy-D-ribulose 5-phosphate. Reaction R03509.
(4) 1-(2-Carboxyphenylamino)-1-deoxy-D-ribulose 5-phosphate => Indoleglycerol phosphate. Reaction R03508.
(5) Indoleglycerol phosphate => L-Tryptophan. L-Serine + Indoleglycerol phosphate <=> L-Tryptophan + D-Glyceraldehyde 3-phosphate + H2O (R02722, EC 4.2.1.20). Catalysed by tryptophan synthase alpha chain: trpA (ACE2AL_10035).

[Serine biosynthesis, glycerate-3P => serine (module M00020, complete in this genome)]
(1) 3-Phospho-D-glycerate <=> 3-Phosphonooxypyruvate. 3-Phospho-D-glycerate + NAD+ <=> 3-Phosphonooxypyruvate + NADH + H+ (R01513, EC 1.1.1.95). Catalysed by D-3-phosphoglycerate dehydrogenase / 2-oxoglutarate reductase: serA (ACE2AL_06725).
(2) 3-Phosphonooxypyruvate <=> O-Phospho-L-serine. O-Phospho-L-serine + 2-Oxoglutarate <=> 3-Phosphonooxypyruvate + L-Glutamate (R04173, EC 2.6.1.52). Catalysed by phosphoserine aminotransferase: serC (ACE2AL_14150).
(3) O-Phospho-L-serine => L-Serine. O-Phospho-L-serine + H2O <=> L-Serine + Orthophosphate (R00582, EC 3.1.3.3). Catalysed by phosphoserine phosphatase: serB (ACE2AL_03030).

[Phenylalanine biosynthesis, chorismate => phenylpyruvate => phenylalanine (module M00024, complete in this genome)]
(1) Chorismate <=> Prephenate (R01715, EC 5.4.99.5). Catalysed by chorismate mutase / prephenate dehydratase: pheA (ACE2AL_04570); chorismate mutase / prephenate dehydrogenase: tyrA (ACE2AL_04560).
(2) Prephenate => Phenylpyruvate. Prephenate <=> Phenylpyruvate + H2O + CO2 (R01373, EC 4.2.1.51). Catalysed by chorismate mutase / prephenate dehydratase: pheA.
(3) Phenylpyruvate => L-Phenylalanine. L-Phenylalanine + 2-Oxoglutarate <=> Phenylpyruvate + L-Glutamate (R00694, EC 2.6.1.57). Catalysed by aromatic-amino-acid transaminase: ACE2AL_02530.

[Tyrosine biosynthesis, chorismate => HPP => tyrosine (module M00025, complete in this genome)]
(1) Chorismate => Prephenate. Reaction R01715 (pheA, tyrA), as in step 1 of module M00024.
(2) Prephenate => 3-(4-Hydroxyphenyl)pyruvate. Prephenate + NAD+ <=> 3-(4-Hydroxyphenyl)pyruvate + CO2 + NADH + H+ (R01728, EC 1.3.1.12). Catalysed by chorismate mutase / prephenate dehydrogenase: tyrA.
(3) 3-(4-Hydroxyphenyl)pyruvate => L-Tyrosine. L-Tyrosine + 2-Oxoglutarate <=> 3-(4-Hydroxyphenyl)pyruvate + L-Glutamate (R00734, EC 2.6.1.57). Catalysed by aromatic-amino-acid transaminase: ACE2AL_02530.

[Ornithine biosynthesis, glutamate => ornithine (module M00028, complete in this genome)]
(1) L-Glutamate => N-Acetyl-L-glutamate. Acetyl-CoA + L-Glutamate <=> CoA + N-Acetyl-L-glutamate (R00259, EC 2.3.1.1). Catalysed by amino-acid N-acetyltransferase: argA (ACE2AL_15845).
(2) N-Acetyl-L-glutamate => N-Acetyl-L-glutamate 5-phosphate. ATP + N-Acetyl-L-glutamate <=> ADP + N-Acetyl-L-glutamate 5-phosphate (R02649, EC 2.7.2.8). Catalysed by acetylglutamate kinase: argB (ACE2AL_19705).
(3) N-Acetyl-L-glutamate 5-phosphate => N-Acetyl-L-glutamate 5-semialdehyde. N-Acetyl-L-glutamate 5-semialdehyde + Orthophosphate + NADP+ <=> N-Acetyl-L-glutamate 5-phosphate + NADPH + H+ (R03443, EC 1.2.1.38). Catalysed by N-acetyl-gamma-glutamyl-phosphate reductase: argC (ACE2AL_19710).
(4) N-Acetyl-L-glutamate 5-semialdehyde => N-Acetylornithine. Reaction R02283.
(5) N-Acetylornithine => L-Ornithine. Reaction R00669 or R02282.

[Citrate cycle, first carbon oxidation, oxaloacetate => 2-oxoglutarate (module M00010, complete in this genome)]
(1) Oxaloacetate + Acetyl-CoA => Citrate. Citrate + CoA <=> Acetyl-CoA + H2O + Oxaloacetate (R00351, EC 2.3.3.5). Catalysed by 2-methylcitrate synthase: prpC (ACE2AL_06885).
(2) Citrate => Isocitrate. Citrate <=> cis-Aconitate + H2O (R01325, EC 4.2.1.3). Catalysed by aconitate hydratase 2 / 2-methylisocitrate dehydratase: acnB (ACE2AL_06685); aconitate hydratase A / 2-methylisocitrate dehydratase: acnA (ACE2AL_10150). Then: Isocitrate <=> cis-Aconitate + H2O (R01900, EC 4.2.1.3). Catalysed by aconitate hydratase 2 / 2-methylisocitrate dehydratase: acnB; aconitate hydratase A / 2-methylisocitrate dehydratase: acnA. Alternatively: Citrate <=> Isocitrate (R01324, EC 4.2.1.3). Catalysed by aconitate hydratase 2 / 2-methylisocitrate dehydratase: acnB; aconitate hydratase A / 2-methylisocitrate dehydratase: acnA.
(3) Isocitrate => 2-Oxoglutarate. Isocitrate + NADP+ <=> Oxalosuccinate + NADPH + H+ (R01899, EC 1.1.1.42). Catalysed by isocitrate dehydrogenase: icd (ACE2AL_09125). Then: Oxalosuccinate <=> 2-Oxoglutarate + CO2 (R00268, EC 1.1.1.42). Catalysed by isocitrate dehydrogenase: icd. Alternatively: Isocitrate + NADP+ <=> 2-Oxoglutarate + CO2 + NADPH + H+ (R00267, EC 1.1.1.42). Catalysed by isocitrate dehydrogenase: icd.

[Proline biosynthesis, glutamate => proline (module M00015, complete in this genome)]
(1) L-Glutamate => L-Glutamyl 5-phosphate. ATP + L-Glutamate <=> ADP + L-Glutamyl 5-phosphate (R00239, EC 2.7.2.11). Catalysed by glutamate 5-kinase: proB (ACE2AL_04445).
(2) L-Glutamyl 5-phosphate => L-Glutamate 5-semialdehyde. L-Glutamate 5-semialdehyde + Orthophosphate + NADP+ <=> L-Glutamyl 5-phosphate + NADPH + H+ (R03313, EC 1.2.1.41). Catalysed by glutamate-5-semialdehyde dehydrogenase: proA (ACE2AL_04450).
(3) L-Glutamate 5-semialdehyde => (S)-1-Pyrroline-5-carboxylate. L-Glutamate 5-semialdehyde <=> (S)-1-Pyrroline-5-carboxylate + H2O (R03314). Non-enzymatic.
(4) (S)-1-Pyrroline-5-carboxylate => L-Proline. L-Proline + NADP+ <=> (S)-1-Pyrroline-5-carboxylate + NADPH + H+ (R01251, EC 1.5.1.2). Catalysed by pyrroline-5-carboxylate reductase: proC (ACE2AL_04270).

[Arginine biosynthesis, ornithine => arginine (module M00844, complete in this genome)]
(1) Carbamoyl phosphate + L-Ornithine => L-Citrulline. Carbamoyl phosphate + L-Ornithine <=> Orthophosphate + L-Citrulline (R01398, EC 2.1.3.3). Catalysed by ornithine carbamoyltransferase: argF (ACE2AL_18510).
(2) L-Citrulline + L-Aspartate => N-(L-Arginino)succinate. ATP + L-Citrulline + L-Aspartate <=> AMP + Diphosphate + N-(L-Arginino)succinate (R01954, EC 6.3.4.5). Catalysed by argininosuccinate synthase: ACE2AL_19700.
(3) N-(L-Arginino)succinate => L-Arginine + Fumarate. N-(L-Arginino)succinate <=> Fumarate + L-Arginine (R01086, EC 4.3.2.1). Catalysed by argininosuccinate lyase: argH (ACE2AL_19695).

[Cysteine biosynthesis, serine => cysteine (module M00021, complete in this genome)]
(1) L-Serine => O-Acetyl-L-serine. L-Serine + Acetyl-CoA <=> O-Acetyl-L-serine + CoA (R00586, EC 2.3.1.30). Catalysed by serine O-acetyltransferase: cysE (ACE2AL_20010).
(2) O-Acetyl-L-serine + Hydrogen sulfide => L-Cysteine. O-Acetyl-L-serine + Hydrogen sulfide <=> L-Cysteine + Acetate (R00897, EC 2.5.1.47). Catalysed by cysteine synthase: cysK (ACE2AL_07885).

[Methionine biosynthesis, aspartate => homoserine => methionine (module M00017, partly present)]
(1) L-Aspartate => 4-Phospho-L-aspartate. Reaction R00480 (lysC, thrA), as in step 1 of module M00016.
(2) 4-Phospho-L-aspartate => L-Aspartate 4-semialdehyde. Reaction R02291 (asd), as in step 2 of module M00016.
(3) L-Aspartate 4-semialdehyde => L-Homoserine. Reaction R01773 (thrA), as in step 3 of module M00018. Alternatively: Reaction R01775 (thrA), as in step 3 of module M00018.
(4) L-Homoserine => O-Succinyl-L-homoserine. Succinyl-CoA + L-Homoserine <=> CoA + O-Succinyl-L-homoserine (R01777, EC 2.3.1.46). Catalysed by homoserine O-succinyltransferase/O-acetyltransferase: metA (ACE2AL_01990).
(5) O-Succinyl-L-homoserine => L-Cystathionine. O-Succinyl-L-homoserine + L-Cysteine <=> L-Cystathionine + Succinate (R03260, EC 2.5.1.48). Catalysed by cystathionine gamma-synthase: metB (ACE2AL_19740).
(6) From the product of step 3: L-Homoserine => O-Phospho-L-homoserine. Reaction R01771 (thrB), as in step 4 of module M00018.
(7) O-Phospho-L-homoserine => L-Cystathionine. Reaction R13363.
(8) L-Cystathionine => L-Homocysteine. Reaction R01286.
(9) L-Homocysteine => L-Methionine. 5-Methyltetrahydrofolate + L-Homocysteine <=> Tetrahydrofolate + L-Methionine (R00946, EC 2.1.1.13). Catalysed by 5-methyltetrahydrofolate--homocysteine methyltransferase: metH (ACE2AL_02040).

[Isoleucine biosynthesis, pyruvate => 2-oxobutanoate (module M00535, partly present)]
(1) Pyruvate => (R)-2-Methylmalate. Reaction R07399.
(2) (R)-2-Methylmalate => 2-Methylmaleate. (R)-2-Methylmalate <=> 2-Methylmaleate + H2O (R03896, EC 4.2.1.35). Catalysed by 3-isopropylmalate/(R)-2-methylmalate dehydratase large subunit: leuC (ACE2AL_06420); 3-isopropylmalate/(R)-2-methylmalate dehydratase small subunit: leuD (ACE2AL_06415).
(3) 2-Methylmaleate => D-erythro-3-Methylmalate. 2-Methylmaleate + H2O <=> D-erythro-3-Methylmalate (R03898, EC 4.2.1.35). Catalysed by 3-isopropylmalate/(R)-2-methylmalate dehydratase large subunit: leuC; 3-isopropylmalate/(R)-2-methylmalate dehydratase small subunit: leuD.
(4) D-erythro-3-Methylmalate => 2-Oxobutanoate. 2-Oxobutanoate + CO2 + NADH + H+ <=> D-erythro-3-Methylmalate + NAD+ (R00994, EC 1.1.1.85). Catalysed by 3-isopropylmalate dehydrogenase: leuB (ACE2AL_06425).

[Formaldehyde assimilation, ribulose monophosphate pathway (module M00345, partly present)]
(1) D-Ribulose 5-phosphate + Formaldehyde <=> D-arabino-Hex-3-ulose 6-phosphate. Reaction R05338.
(2) D-arabino-Hex-3-ulose 6-phosphate <=> D-Fructose 6-phosphate. Reaction R05339.
(3) D-Fructose 6-phosphate <=> D-Fructose 1,6-bisphosphate. ATP + D-Fructose 6-phosphate <=> ADP + D-Fructose 1,6-bisphosphate (R00756, EC 2.7.1.11). Catalysed by 6-phosphofructokinase 1: pfkA (ACE2AL_19850).
(4) D-Fructose 1,6-bisphosphate <=> D-Glyceraldehyde 3-phosphate. D-Fructose 1,6-bisphosphate <=> Glycerone phosphate + D-Glyceraldehyde 3-phosphate (R01068, EC 4.1.2.13). Catalysed by fructose-bisphosphate aldolase, class II: fbaA (ACE2AL_03775).

[Further reactions]
* L-Threonine => 2-Oxobutanoate. L-Threonine <=> 2-Oxobutanoate + Ammonia (R00996, EC 4.3.1.19). Catalysed by threonine dehydratase: ilvA (ACE2AL_19290).
* L-Methionine => S-Adenosyl-L-methionine. Orthophosphate + Diphosphate + S-Adenosyl-L-methionine <=> ATP + L-Methionine + H2O (R00177, EC 2.5.1.6). Catalysed by S-adenosylmethionine synthetase: metK (ACE2AL_06370).
* S-Adenosyl-L-homocysteine => S-Ribosyl-L-homocysteine. S-Adenosyl-L-homocysteine + H2O <=> S-Ribosyl-L-homocysteine + Adenine (R00194, EC 3.2.2.9). Catalysed by adenosylhomocysteine nucleosidase: mtnN (ACE2AL_05145).
* L-Cystathionine => L-Cysteine. L-Cystathionine + H2O <=> L-Cysteine + Ammonia + 2-Oxobutanoate (R01001, EC 4.4.1.1). Catalysed by cystathionine gamma-lyase: ACE2AL_05990.
* Prephenate => L-Arogenate. Oxaloacetate + L-Arogenate <=> L-Aspartate + Prephenate (R01731, EC 2.6.1.57). Catalysed by aromatic-amino-acid transaminase: ACE2AL_02530.
* L-Arogenate => L-Phenylalanine. L-Arogenate <=> L-Phenylalanine + H2O + CO2 (R00691, EC 4.2.1.51). Catalysed by chorismate mutase / prephenate dehydratase: pheA.
* D-Ribose 5-phosphate => 5-Phospho-alpha-D-ribose 1-diphosphate. ATP + D-Ribose 5-phosphate <=> AMP + 5-Phospho-alpha-D-ribose 1-diphosphate (R01049, EC 2.7.6.1). Catalysed by ribose-phosphate pyrophosphokinase: prs (ACE2AL_11600).
* 3-Methyl-2-oxobutanoic acid => alpha-Isopropylmalate. alpha-Isopropylmalate + CoA <=> Acetyl-CoA + 3-Methyl-2-oxobutanoic acid + H2O (R01213, EC 2.3.3.13). Catalysed by 2-isopropylmalate synthase: leuA (ACE2AL_06430).
* alpha-Isopropylmalate => (2R,3S)-3-Isopropylmalate. (2R,3S)-3-Isopropylmalate <=> alpha-Isopropylmalate (R10170, EC 4.2.1.33). Catalysed by 3-isopropylmalate/(R)-2-methylmalate dehydratase large subunit: leuC; 3-isopropylmalate/(R)-2-methylmalate dehydratase small subunit: leuD.
* (2R,3S)-3-Isopropylmalate => 4-Methyl-2-oxopentanoate. (2R,3S)-3-Isopropylmalate + NAD+ <=> 4-Methyl-2-oxopentanoate + CO2 + NADH + H+ (R10052, EC 1.1.1.85). Catalysed by 3-isopropylmalate dehydrogenase: leuB.
* L-Aspartate => L-Asparagine. ATP + L-Aspartate + Ammonia <=> AMP + Diphosphate + L-Asparagine (R00483, EC 6.3.1.1). Catalysed by aspartate--ammonia ligase: asnA (ACE2AL_00215).
* L-Glutamate => L-Glutamine. ATP + L-Glutamate + Ammonia <=> ADP + Orthophosphate + L-Glutamine (R00253, EC 6.3.1.2). Catalysed by glutamine synthetase: glnA (ACE2AL_01255).
* Glycine <=> L-Serine. 5,10-Methylenetetrahydrofolate + Glycine + H2O <=> Tetrahydrofolate + L-Serine (R00945, EC 2.1.2.1). Catalysed by glycine hydroxymethyltransferase: glyA (ACE2AL_07630).
* L-Serine => Pyruvate. L-Serine <=> Pyruvate + Ammonia (R00220, EC 4.3.1.19). Catalysed by threonine dehydratase: ilvA.
* (S)-1-Pyrroline-5-carboxylate => L-Proline. L-Proline + NAD+ <=> (S)-1-Pyrroline-5-carboxylate + NADH + H+ (R01248, EC 1.5.1.2). Catalysed by pyrroline-5-carboxylate reductase: proC.
* O-Phospho-L-serine => L-Cysteine. O-Phospho-L-serine + Hydrogen sulfide <=> L-Cysteine + Orthophosphate (R07274, EC 2.5.1.47). Catalysed by cysteine synthase: cysK.
* O-Acetyl-L-serine => S-Sulfo-L-cysteine. O-Acetyl-L-serine + Thiosulfate <=> S-Sulfo-L-cysteine + Acetate (R03132, EC 2.5.1.144). Catalysed by S-sulfo-L-cysteine synthase (O-acetyl-L-serine-dependent): cysM (ACE2AL_07865).
* L-Histidinol => L-Histidine. L-Histidinol + 2 NAD+ + H2O <=> L-Histidine + 2 NADH + 2 H+ (R01158, EC 1.1.1.23). Catalysed by histidinol dehydrogenase: hisD.

[Modules complete in this genome]
* Lysine biosynthesis, DAP dehydrogenase pathway, aspartate => lysine (M00526)
* Valine/isoleucine biosynthesis, pyruvate => valine / 2-oxobutanoate => isoleucine (M00019)
* Serine biosynthesis, glycerate-3P => serine (M00020)
* Cysteine biosynthesis, serine => cysteine (M00021)
* Shikimate pathway, phosphoenolpyruvate + erythrose-4P => chorismate (M00022)
* Tryptophan biosynthesis, chorismate => tryptophan (M00023)
* Phenylalanine biosynthesis, chorismate => phenylpyruvate => phenylalanine (M00024)
* Tyrosine biosynthesis, chorismate => HPP => tyrosine (M00025)
* Histidine biosynthesis, PRPP => histidine (M00026)
* Ornithine biosynthesis, glutamate => ornithine (M00028)
* Citrate cycle, first carbon oxidation, oxaloacetate => 2-oxoglutarate (M00010)
* Glycolysis, core module involving three-carbon compounds (M00002)
* PRPP biosynthesis, ribose-5P => PRPP (M00005)
* Pentose phosphate pathway, non-oxidative phase, fructose-6P => ribose-5P (M00007)
* Proline biosynthesis, glutamate => proline (M00015)
* Lysine biosynthesis, succinyl-DAP pathway, aspartate => lysine (M00016)
* Threonine biosynthesis, aspartate => homoserine => threonine (M00018)
* Isoleucine biosynthesis, threonine => 2-oxobutanoate => isoleucine (M00570)
* Leucine biosynthesis, 2-oxoisovalerate => 2-oxoisocaproate (M00432)
* Arginine biosynthesis, ornithine => arginine (M00844)
